1419876.0 (lanl/friendlyNets): Tyrosine metabolism
Organism: Blastomonas sp. CACIA14H2
3 reactions and 4 genes.
The model file names no subsystems; reactions are grouped by the subsystem or pathway that their identifiers have in BiGG, VMH, KEGG or MetaCyc, so a group may be only a fragment of its pathway.

reaction | equation | compartment | EC | gene rule | PMID
4-fumarylacetoacetate fumarylhydrolase | H+ + Fumarate + Acetoacetate <-> Fumarylacetoacetate + H2O | cytosol | 3.7.1.2 | ESZ87248.1 or ESZ89034.1 or ESZ88103.1 | -
5-Oxopent-3-ene-1,2,5-tricarboxylate carboxy-lyase | 5-Carboxy-2-oxohept-3-enedioate + H+ -> CO2 + 2-Hydroxyhepta-2,4-dienedioate | cytosol | 4.1.1.68 | ESZ87630.1 or ESZ87630.1 | -
rxn02885 | 2-Hydroxyhepta-2,4-dienedioate -> 2-Oxohept-3-enedioate | cytosol | 5.3.2.M1, 5.3.3.- | ESZ87630.1 | -

Genes: ESZ87630.1, ESZ87248.1, ESZ89034.1, ESZ88103.1